One subsystem of 679190.3 (emmamglass/bacterialvaginosis_interactions), a genome-scale metabolic model of Hoylesella buccalis ATCC 35310: 8 reactions and 9 genes.
The model file names no subsystems; reactions are grouped by the subsystem or pathway that their identifiers have in BiGG, VMH, KEGG or MetaCyc, so a group may be only a fragment of its pathway.
Gene identifiers with a prefix, such as gni:GNIT_0311, appear to be sequence matches in KEGG and can belong to other species.

1. Undecaprenyl-diphosphate phosphohydrolase, EC 3.6.1.27
   Bactoprenyl diphosphate + H2O -> Phosphate + Undecaprenylphosphate + 2 H+  (cytosol)
   Genes: gni:GNIT_0311 or peo:AS203_09285 or peo:AS203_07885

2. Udpmurac(Oyl-L-Ala-D-Gamma-Glu-L-Lys-D-Ala-D-Ala):Undecaprenyl-Phosphate Phospho-N-Acetylmuramoyl-Pentapeptide-Transferase, EC 2.7.8.13
   UDPMurAc(oyl-L-Ala-D-gamma-Glu-L-Lys-D-Ala-D-Ala) + Undecaprenylphosphate <-> MurAc(oyl-L-Ala-D-gamma-Glu-L-Lys-D-Ala-D-Ala)-diphospho- undecaprenol + UMP  (cytosol)
   Genes: pro:HMPREF0669_00957

3. Udp-N-Acetylmuramoyl-L-Alanyl-Gamma-D-Glutamyl-Meso-2,6-Diaminopimeloyl-D-Alanyl-D-Alanine:Undecaprenyl-Phosphate Phospho-N-Acetylmuramoyl-Pentapeptide-Transferase, EC 2.7.8.13
   Undecaprenylphosphate + UDP-N-acetylmuramoyl-L-alanyl-D-glutamyl-6-carboxy-L-lysyl-D-alanyl- D-alanine <-> UMP + Undecaprenyl-diphospho-N-acetylmuramoyl-L-alanyl-D-glutamyl-meso-2-6-diaminopimeloyl-D-alanyl-D-alanine  (cytosol)
   Genes: pro:HMPREF0669_00957

4. Udp-N-Acetyl-D-Glucosamine:Undecaprenyl-Diphospho-N-Acetylmuramoyl-L-Alanyl-Gamma-D-Glutamyl-Meso-2,6-Diaminopimeloyl-D-Alanyl-D-Alanine 4-Beta-N-Acetylglucosaminlytransferase, EC 2.4.1.227
   Undecaprenyl-diphospho-N-acetylmuramoyl-L-alanyl-D-glutamyl-meso-2-6-diaminopimeloyl-D-alanyl-D-alanine + UDP-N-acetylglucosamine <-> Undecaprenyl-diphospho-N-acetylmuramoyl--N-acetylglucosamine-L-ala-D-glu-meso-2-6-diaminopimeloyl-D-ala-D-ala + UDP  (cytosol)
   Genes: poc:NCTC13071_02628 or lxy:O159_16300

5. Udp-N-Acetyl-D-Glucosamine:N-Acetyl-Alpha-D-Muramyl(Oyl-L-Ala-Gamma-D-Glu-L-Lys-D-Ala-D-Ala)-Diphosphoundecaprenol 4-Beta-N-Acetylglucosaminlytransferase, EC 2.4.1.227
   MurAc(oyl-L-Ala-D-gamma-Glu-L-Lys-D-Ala-D-Ala)-diphospho- undecaprenol + UDP-N-acetylglucosamine <-> Undecaprenyl-diphospho-N-acetylmuramoyl-(N-acetylglucosamine)-L-alanyl-gamma-D-glutamyl-L-lysyl-D-alanyl-D-alanine + UDP  (cytosol)
   Genes: poc:NCTC13071_02628 or lxy:O159_16300

6. Udp-N-Acetylmuramoyl-L-Alanyl-D-Glutamyl-L-Lysine:Alanyl-D-Alanine Ligase (Adp-Forming), EC 6.3.2.10
   UDP-N-acetylmuramoyl-L-alanyl-D-glutamyl-L-lysine + ATP + Ala-Ala <-> UDP-N-acetylmuramoyl-L-alanyl-D-glutamyl-L-lysyl-D-alanyl-D-alanine + ADP + Phosphate + H+  (cytosol)
   Genes: peo:AS203_10030 or thu:AC731_011185 or hmo:HM1_1592

7. UDP-N-acetylmuramoyl-L-alanyl-D-glutamate:L-lysine ligase, EC 6.3.2.7
   ATP + L-Lysine + UDP-N-acetylmuramoyl-L-alanyl-D-glutamate -> UDP-N-acetylmuramoyl-L-alanyl-gamma-D-glutamyl-L-lysine + ADP + Phosphate + H+  (cytosol)

8. UDP-N-acetylmuramoyl-L-alanyl-D-glutamyl-L-lysine:alanyl-D-alanine, EC 6.3.2.10
   UDP-N-acetylmuramoyl-L-alanyl-gamma-D-glutamyl-L-lysine + ATP + Ala-Ala -> UDPMurAc(oyl-L-Ala-D-gamma-Glu-L-Lys-D-Ala-D-Ala) + ADP + Phosphate + H+  (cytosol)

Genes: gni:GNIT_0311, peo:AS203_09285, peo:AS203_07885, peo:AS203_10030, thu:AC731_011185, hmo:HM1_1592, poc:NCTC13071_02628, lxy:O159_16300, pro:HMPREF0669_00957

Subsystem: Peptidoglycan biosynthesis